One subsystem of AGORA2 Klebsiella pneumoniae 646 1568, a genome-scale metabolic model of Klebsiella pneumoniae 646 1568, version 2.01: 13 reactions and 14 genes.
Reactions are grouped by the subsystem they have in other AGORA2 strains.

- N6-(1,2-Dicarboxyethyl)-AMP <-> AMP + Fumarate in the cytoplasm. adenylsuccinate lyase (EC 4.3.2.2), encoded by WP_004150804.1 or J054_RS04300 or J054_RS04300 or WP_004150804.1.
- (S)-2-[5-Amino-1-(5-phospho-D-ribosyl)imidazole-4-carboxamido]succinate <-> 5-Amino-1-(5-Phospho-D-ribosyl)imidazole-4-carboxamide + Fumarate in the cytoplasm. adenylosuccinate lyase (EC 4.3.2.2), encoded by WP_004150804.1 or J054_RS04300 or J054_RS04300 or WP_004150804.1.
- 10-Formyltetrahydrofolate + 5-Amino-1-(5-Phospho-D-ribosyl)imidazole-4-carboxamide <-> 5-Formamido-1-(5-phospho-D-ribosyl)imidazole-4-carboxamide + 5,6,7,8-Tetrahydrofolate in the cytoplasm. Phosphoribosylaminoimidazolecarboxamide Formyltransferase (EC 2.1.2.3), encoded by 1304924.3.909_12.peg.
- H2O + IMP <-> 5-Formamido-1-(5-phospho-D-ribosyl)imidazole-4-carboxamide in the cytoplasm. IMP Cyclohydrolase (EC 2.1.2.3, 3.5.4.10), encoded by 1304924.3.909_12.peg.
- L-glutamine + H2O + 5-Phospho-alpha-D-ribose 1-diphosphate -> L-glutamate + Diphosphate + 5-Phospho-beta-D-ribosylamine in the cytoplasm. Glutamine Phosphoribosyldiphosphate Amidotransferase (EC 2.4.2.14), encoded by 1304924.3.5051.peg.
- ATP + Glycine + 5-Phospho-beta-D-ribosylamine -> ADP + N1-(5-Phospho-D-ribosyl)glycinamide + H+ + phosphate in the cytoplasm. phosphoribosylglycinamide synthetase (EC 6.3.4.13), encoded by 1304924.3.910.peg.
- 10-Formyltetrahydrofolate + N1-(5-Phospho-D-ribosyl)glycinamide -> N2-Formyl-N1-(5-phospho-D-ribosyl)glycinamide + H+ + 5,6,7,8-Tetrahydrofolate in the cytoplasm. phosphoribosylglycinamide formyltransferase, irreversible (EC 2.1.2.2), encoded by 1304924.3.1998_3.peg or 1304924.3.2821_4.peg.
- ATP + N2-Formyl-N1-(5-phospho-D-ribosyl)glycinamide + L-glutamine + H2O -> ADP + 2-(Formamido)-N1-(5-phospho-D-ribosyl)acetamidine + L-glutamate + H+ + phosphate in the cytoplasm. Phosphoribosylformylglycinamidine Synthase (EC 6.3.5.3), encoded by 1304924.3.4612_5_6.peg or 1304924.3.4612_5_6.peg.
- ATP + 2-(Formamido)-N1-(5-phospho-D-ribosyl)acetamidine -> ADP + 5-amino-1-(5-phospho-D-ribosyl)imidazole + 2 H+ + phosphate in the cytoplasm. phosphoribosylaminoimidazole synthase (EC 6.3.3.1), encoded by 1304924.3.1997_8.peg.
- 5-amino-1-(5-phospho-D-ribosyl)imidazole + ATP + Bicarbonate -> 5-amino-1-(5-phospho-D-ribosyl)imidazole-4-carboxylate + ADP + H+ + phosphate in the cytoplasm. Phosphoribosylaminoimidazole carboxylase (EC 4.1.1.21), encoded by 1304924.3.1287_9.peg.
- 5-amino-1-(5-phospho-D-ribosyl)imidazole-4-carboxylate + L-aspartate + ATP -> (S)-2-[5-Amino-1-(5-phospho-D-ribosyl)imidazole-4-carboxamido]succinate + ADP + H+ + phosphate in the cytoplasm. phosphoribosylaminoimidazolesuccinocarboxamide synthase (EC 6.3.2.6), encoded by 1304924.3.1982_10.peg.
- ATP + Formate + N1-(5-Phospho-D-ribosyl)glycinamide -> ADP + N2-Formyl-N1-(5-phospho-D-ribosyl)glycinamide + H+ + phosphate in the cytoplasm. GAR transformylase-T (EC 2.1.2.-), encoded by WP_002911418.1 or J054_RS12055.
- ATP + Inosine -> ADP + H+ + IMP in the cytoplasm. Insosine Kinase (EC 2.7.1.73), encoded by J054_RS19520.

Genes: WP_004150804.1, J054_RS04300, 1304924.3.909_12.peg, 1304924.3.1287_9.peg, 1304924.3.1998_3.peg, 1304924.3.2821_4.peg, WP_002911418.1, J054_RS12055, 1304924.3.5051.peg, J054_RS19520, 1304924.3.910.peg, 1304924.3.1997_8.peg, 1304924.3.1982_10.peg, 1304924.3.4612_5_6.peg

Subsystem: Purine synthesis